1261070.4 (emmamglass/bacterialvaginosis_interactions): Pentose phosphate pathway
Organism: Gardnerella vaginalis JCP8481B
13 reactions and 18 genes.
The model file names no subsystems; reactions are grouped by the subsystem or pathway that their identifiers have in BiGG, VMH, KEGG or MetaCyc, so a group may be only a fragment of its pathway.
The model names genes by KEGG entries, such as phau:PH4a_17015. These are probably homologs, not this organism's own genes.

- D-Ribose + ATP ⇌ ribose-5-phosphate + ADP + H+ in the cytosol. Ribokinase (EC 2.7.1.15), encoded by phau:PH4a_17015 or mbj:KQ51_01759 or svi:Svir_18020 or gvg:HMPREF0421_20202 or gva:HMPREF0424_1334.
- ribose-5-phosphate ⇌ D-Ribulose5-phosphate in the cytosol. 5-phosphoribose isomerase (EC 5.3.1.6), encoded by gva:HMPREF0424_0296.
- 6-Phospho-D-gluconate + NADP ⇌ CO2 + D-Ribulose5-phosphate + NADPH in the cytosol. Phosphogluconate Dehydrogenase (Decarboxylating) (EC 1.1.1.351, 1.1.1.44), encoded by snu:SPNA45_01674 or gva:HMPREF0424_0180.
- D-Ribulose5-phosphate ⇌ D-Xylulose5-phosphate in the cytosol. Erythrose-4-Phosphate Epimerase (EC 5.1.3.1), encoded by gva:HMPREF0424_0803.
- D-Xylulose5-phosphate + Phosphate → H2O + Glyceraldehyde3-phosphate + Acetylphosphate in the cytosol. D-Xylulose 5-Phosphate D-Glyceraldehyde-3-Phosphate-Lyase (Adding Phosphate; Acetyl-Phosphate-Forming) (EC 4.1.2.22, 4.1.2.9), encoded by gvg:HMPREF0421_20576.
- Sedoheptulose7-phosphate + Glyceraldehyde3-phosphate ⇌ D-fructose-6-phosphate + D-Erythrose4-phosphate in the cytosol. Transaldolase (EC 2.2.1.2), encoded by gvg:HMPREF0421_20790.
- D-Xylulose5-phosphate + D-Erythrose4-phosphate ⇌ Glyceraldehyde3-phosphate + 6-O-phosphonato-beta-D-fructofuranose in the cytosol. D-Fructose 6-phosphate:D-glyceraldehyde-3-phosphate glycolaldehyde transferase (EC 2.2.1.1), encoded by gva:HMPREF0424_0902.
- D-Xylulose5-phosphate + alpha-D-Ribose 5-phosphate ⇌ Glyceraldehyde3-phosphate + Sedoheptulose7-phosphate in the cytosol. Transketolase (EC 2.2.1.1), encoded by gva:HMPREF0424_0902.
- ATP + ribose-5-phosphate ⇌ AMP + H+ + PRPP in the cytosol. 5-phosphoribose pyrophosphorylase (EC 2.7.6.1), encoded by gva:HMPREF0424_1015 or gva:HMPREF0424_1175.
- deoxyribose-5-phosphate + ADP + H+ ⇌ Thyminose + ATP in the cytosol. Deoxyribokinase (EC 2.7.1.15), encoded by phau:PH4a_17015 or mbj:KQ51_01759 or svi:Svir_18020 or gvg:HMPREF0421_20202 or gva:HMPREF0424_1334.
- NADP + beta-D-Glucose 6-phosphate ⇌ 6-phospho-D-glucono-1-5-lactone + NADPH + H+ in the cytosol. 6-phosphoglucose dehydrogenase (EC 1.1.1.49), encoded by gva:HMPREF0424_0185.
- H2O + 6-phospho-D-glucono-1-5-lactone ⇌ H+ + 6-Phospho-D-gluconate in the cytosol. 6-Phosphogluconolactonase (EC 3.1.1.31), encoded by gva:HMPREF0424_0183.
- Ribose 1-phosphate ⇌ alpha-D-Ribose 5-phosphate in the cytosol. Phosphoglucomutase (EC 5.4.2.2, 5.4.2.7), encoded by gva:HMPREF0424_0298 or salx:SALLE_v1c03860.

Genes: snu:SPNA45_01674, gva:HMPREF0424_0180, phau:PH4a_17015, mbj:KQ51_01759, svi:Svir_18020, gvg:HMPREF0421_20202, gva:HMPREF0424_1334, gvg:HMPREF0421_20576, gva:HMPREF0424_0296, gvg:HMPREF0421_20790, gva:HMPREF0424_0185, gva:HMPREF0424_0298, salx:SALLE_v1c03860, gva:HMPREF0424_1015, gva:HMPREF0424_1175, gva:HMPREF0424_0902, gva:HMPREF0424_0183, gva:HMPREF0424_0803